Listeria_monocytogenes_serotype_7_SLCC_2482 (opencobra/cobratoolbox): Tyrosine metabolism
Organism: Listeria monocytogenes serotype 7
3 reactions and 3 genes.

1. prephenate dehydrogenase (PPND), EC 1.3.1.12
   NAD+ + Prephenate => CO2 + NADH + 3-(4-hydroxyphenyl)pyruvate  (cytosol)
   Genes: 863767.5.peg.1989

2. tyrosine transaminase (TYRTA), EC 2.6.1.1, 2.6.1.5, 2.6.1.57
   2-Oxoglutarate + L-tyrosine <=> L-glutamate(1-) + 3-(4-hydroxyphenyl)pyruvate  (cytosol)
   Genes: 863767.5.peg.1990 and (863767.5.peg.1990 or 863767.5.peg.2377)

3. PrephenateNADP+ oxidoreductase(decarboxylating) (PPND2), EC 1.3.1.13
   NADP+ + Prephenate => NADPH + CO2 + 3-(4-hydroxyphenyl)pyruvate  (cytosol)
   Genes: 863767.5.peg.1989

Genes: 863767.5.peg.1989, 863767.5.peg.1990, 863767.5.peg.2377